Pentose and glucuronate interconversions in Clostridium acidurici (strain ATCC 7906 / DSM 604 / KCTC 5404 / 9a)
Subsystem of Path2Models BMID000000142559, a genome-scale metabolic model of Clostridium acidurici (strain ATCC 7906 / DSM 604 / KCTC 5404 / 9a). It holds 1 reaction and 1 gene.
The model assigns no subsystems; reactions are grouped by the KEGG pathway of their KEGG reaction, so a group may be only a fragment of its pathway. Arrows are two-way because the pipeline did not curate directions.

1. D-Ribulose-5-phosphate 3-epimerase, EC 5.1.3.1
   D-xylulose 5-phosphate(2-) ⇌ D-ribulose 5-phosphate(2-)  (intracellular)
   Genes: Curi_c16760